Biosynthesis of secondary metabolites - Corynebacterium maris (part 2 of 2)
KEGG pathway cmd01110
Organism: Corynebacterium maris (Prokaryotes > Bacteria > Actinomycetota > Corynebacterium)
Projected from a reference pathway through KEGG orthologs, so not all of it need apply to this organism.

## Further reactions
* Pyruvate <=> Phosphoenolpyruvate. ATP + Pyruvate <=> ADP + Phosphoenolpyruvate (R00200, EC 2.7.1.40). Catalysed by pyruvate kinase: B841_08440, B841_12135.
* Pyruvate <=> Acetyl-CoA. Pyruvate + CoA + NAD+ <=> Acetyl-CoA + CO2 + NADH + H+ (R00209, EC 1.2.1.104). Catalysed by pyruvate dehydrogenase E1 component: aceE (B841_09175); dihydrolipoyl dehydrogenase: B841_01825; pyruvate dehydrogenase E2 component (dihydrolipoyllysine-residue acetyltransferase): aceF (B841_08985).
* Oxaloacetate <=> Phosphoenolpyruvate. GTP + Oxaloacetate <=> GDP + Phosphoenolpyruvate + CO2 (R00431, EC 4.1.1.32). Catalysed by phosphoenolpyruvate carboxykinase (GTP): B841_11915.
* Oxaloacetate <=> Phosphoenolpyruvate. ITP + Oxaloacetate <=> IDP + Phosphoenolpyruvate + CO2 (R00726, EC 4.1.1.32). Catalysed by phosphoenolpyruvate carboxykinase (GTP): B841_11915.
* L-Tyrosine <=> 3-(4-Hydroxyphenyl)pyruvate. L-Tyrosine + 2-Oxoglutarate <=> 3-(4-Hydroxyphenyl)pyruvate + L-Glutamate (R00734, EC 2.6.1.9). Catalysed by histidinol-phosphate aminotransferase: B841_01250, B841_08525.
* Isopentenyl diphosphate + Geranyl diphosphate <=> 2-cis,6-trans-Farnesyl diphosphate. Geranyl diphosphate + Isopentenyl diphosphate <=> 2-cis,6-trans-Farnesyl diphosphate + Diphosphate (R08528, EC 2.5.1.68). Catalysed by short-chain Z-isoprenyl diphosphate synthase: B841_04540.
* Dimethylallyl diphosphate <=> tRNA containing 6-isopentenyladenosine. Dimethylallyl diphosphate + tRNA adenine <=> Diphosphate + tRNA containing 6-isopentenyladenosine (R01122, EC 2.5.1.75). Catalysed by tRNA dimethylallyltransferase: miaA (B841_07765).
* Dimethylallyl diphosphate <=> 1-Hydroxy-2-methyl-2-butenyl 4-diphosphate. Dimethylallyl diphosphate + 2 Oxidized ferredoxin + H2O <=> 1-Hydroxy-2-methyl-2-butenyl 4-diphosphate + 2 Reduced ferredoxin + 2 H+ (R08210, EC 1.17.7.4). Catalysed by 4-hydroxy-3-methylbut-2-en-1-yl diphosphate reductase: ispH.
* 2,3-Dihydroxybenzoate <=> Enterochelin. 6 ATP + 3 2,3-Dihydroxybenzoate + 3 L-Serine <=> Enterochelin + 6 AMP + 6 Diphosphate (R07644, EC 6.3.2.14). Catalysed by enterobactin synthetase component D / holo-[acyl-carrier protein] synthase: B841_07965.
* L-Valine <=> 3-Methyl-2-oxobutanoic acid. L-Valine + Pyruvate <=> 3-Methyl-2-oxobutanoic acid + L-Alanine (R01215, EC 2.6.1.66). Catalysed by alanine-synthesizing transaminase: B841_11840.
* 2-Oxoglutarate <=> Succinyl-CoA. 2-Oxoglutarate + CoA + NAD+ <=> Succinyl-CoA + CO2 + NADH + H+ (R08549, EC 1.2.1.105). Catalysed by dihydrolipoyl dehydrogenase: B841_01825; multifunctional 2-oxoglutarate metabolism enzyme: kgd (B841_05360).
* L-Glutamate <=> L-Glutamyl 5-phosphate. ATP + L-Glutamate <=> ADP + L-Glutamyl 5-phosphate (R00239, EC 2.7.2.11). Catalysed by glutamate 5-kinase: B841_10030.
* L-Glutamate <=> N-Acetyl-L-glutamate. Acetyl-CoA + L-Glutamate <=> CoA + N-Acetyl-L-glutamate (R00259, EC 2.3.1.1). Catalysed by glutamate N-acetyltransferase / amino-acid N-acetyltransferase: argJ (B841_06405); N-acetylglutamate synthase: B841_11445.
* N-Acetyl-L-glutamate <=> N-Acetyl-L-glutamate 5-phosphate. ATP + N-Acetyl-L-glutamate <=> ADP + N-Acetyl-L-glutamate 5-phosphate (R02649, EC 2.7.2.8). Catalysed by acetylglutamate kinase: B841_06410.
* L-Glutamate + L-Aspartate 4-semialdehyde <=> 2-Oxoglutarate + L-2,4-Diaminobutanoate (R06977, EC 2.6.1.76). Catalysed by diaminobutyrate-2-oxoglutarate transaminase: B841_00600.
* Uroporphyrinogen I <=> Coproporphyrinogen I. Uroporphyrinogen I <=> Coproporphyrinogen I + 4 CO2 (R04972, EC 4.1.1.37). Catalysed by uroporphyrinogen decarboxylase: hemE.
* Coproporphyrinogen III <=> Coproporphyrin III. Coproporphyrinogen III + 3 Oxygen <=> Coproporphyrin III + 3 Hydrogen peroxide (R04178, EC 1.3.3.15). Catalysed by protoporphyrinogen/coproporphyrinogen III oxidase: B841_02150.
* Protoporphyrin <=> Magnesium protoporphyrin. ATP + Protoporphyrin + Magnesium cation + H2O <=> ADP + Orthophosphate + Magnesium protoporphyrin + 2 H+ (R03877, EC 6.6.1.1). Catalysed by magnesium chelatase subunit I: B841_04815.
* Heme <=> Heme O. Heme + H2O + trans,trans-Farnesyl diphosphate <=> Heme O + Diphosphate (R07411, EC 2.5.1.141). Catalysed by heme o synthase: B841_07050.
* Heme O <=> Heme A. Heme O + H2O + 2 Acceptor <=> Heme A + 2 Reduced acceptor (R07412, EC 1.17.99.9). Catalysed by heme a synthase: B841_07045.
* Heme <=> Biliverdin. Heme + 6 Reduced ferredoxin + 3 Oxygen + 6 H+ <=> Biliverdin + Fe2+ + CO + 6 Oxidized ferredoxin + 3 H2O (R11579, EC 1.14.15.20). Catalysed by heme oxygenase (biliverdin-producing, ferredoxin): B841_09030.
* 3-Phospho-D-glycerate <=> 3-Phospho-D-glyceroyl phosphate. ATP + 3-Phospho-D-glycerate <=> ADP + 3-Phospho-D-glyceroyl phosphate (R01512, EC 2.7.2.3). Catalysed by phosphoglycerate kinase: pgk (B841_07090).
* 3-Phospho-D-glycerate <=> 3-Phosphonooxypyruvate. 3-Phospho-D-glycerate + NAD+ <=> 3-Phosphonooxypyruvate + NADH + H+ (R01513, EC 1.1.1.95). Catalysed by D-3-phosphoglycerate dehydrogenase / 2-oxoglutarate reductase: B841_06055.
* L-Serine <=> Pyruvate. L-Serine <=> Pyruvate + Ammonia (R00220, EC 4.3.1.19). Catalysed by threonine dehydratase: B841_00900, B841_08640.
* L-Serine <=> O-Phospho-L-serine. O-Phospho-L-serine + H2O <=> L-Serine + Orthophosphate (R00582, EC 3.1.3.3). Catalysed by phosphoserine phosphatase: B841_10705.
* O-Phospho-L-serine <=> 3-Phosphonooxypyruvate. O-Phospho-L-serine + 2-Oxoglutarate <=> 3-Phosphonooxypyruvate + L-Glutamate (R04173, EC 2.6.1.52). Catalysed by phosphoserine aminotransferase: B841_03815.
* L-Cystathionine <=> L-Homocysteine. L-Cystathionine + H2O <=> L-Homocysteine + Ammonia + Pyruvate (R01286, EC 4.4.1.13). Catalysed by cysteine-S-conjugate beta-lyase: B841_09820.
* 2-(2'-Methylthio)ethylmalic acid <=> 3-(2'-Methylthio)ethylmalic acid (R08620, EC 4.2.1.170). Catalysed by 3-isopropylmalate/(R)-2-methylmalate dehydratase large subunit: B841_06135.
* 2-Oxo-5-methylthiopentanoic acid <=> Homomethionine. 2-Oxo-5-methylthiopentanoic acid + L-Amino acid <=> Homomethionine + 2-Oxo acid (R08622, EC 2.6.1.-). Catalysed by branched-chain amino acid aminotransferase: B841_08970.
* L-Homocysteine <=> L-Methionine. 5-Methyltetrahydropteroyltri-L-glutamate + L-Homocysteine <=> Tetrahydropteroyltri-L-glutamate + L-Methionine (R04405, EC 2.1.1.14). Catalysed by 5-methyltetrahydropteroyltriglutamate--homocysteine methyltransferase: B841_00780, B841_08660, B841_08675.
* D-Glycerate <=> 2-Phospho-D-glycerate. D-Glycerate + ATP <=> 2-Phospho-D-glycerate + ADP (R08572, EC 2.7.1.165). Catalysed by glycerate 2-kinase: B841_05075, B841_08410.
* 2-Phospho-D-glycerate <=> Phosphoenolpyruvate. 2-Phospho-D-glycerate <=> Phosphoenolpyruvate + H2O (R00658, EC 4.2.1.11). Catalysed by enolase 1/2/3: eno (B841_04440).
* 2-Phospho-D-glycerate <=> 3-Phospho-D-glycerate (R01518, EC 5.4.2.11). Catalysed by 2,3-bisphosphoglycerate-dependent phosphoglycerate mutase: gpmA (B841_02055).
* Ammonia <=> L-Glutamine. L-Glutamine + H2O <=> L-Glutamate + Ammonia (R00256, EC 3.5.1.2, 6.3.5.5). Catalysed by glutaminase: B841_01120, B841_10540; carbamoyl-phosphate synthase large subunit: carB, B841_09290, B841_09335; carbamoyl-phosphate synthase small subunit: B841_07205; phosphoribosylformylglycinamidine synthase subunit PurQ / glutaminase: B841_10950.
* L-Proline <=> (S)-1-Pyrroline-5-carboxylate. L-Proline + NAD+ <=> (S)-1-Pyrroline-5-carboxylate + NADH + H+ (R01248, EC 1.5.1.2). Catalysed by pyrroline-5-carboxylate reductase: B841_02090.
* L-Proline <=> (S)-1-Pyrroline-5-carboxylate. L-Proline + NADP+ <=> (S)-1-Pyrroline-5-carboxylate + NADPH + H+ (R01251, EC 1.5.1.2). Catalysed by pyrroline-5-carboxylate reductase: B841_02090.
* L-Proline <=> (S)-1-Pyrroline-5-carboxylate. L-Proline + Quinone <=> (S)-1-Pyrroline-5-carboxylate + Hydroquinone (R01253, EC 1.5.5.2). Catalysed by RHH-type transcriptional regulator, proline utilization regulon repressor / proline dehydrogenase / delta 1-pyrroline-5-carboxylate dehydrogenase: B841_06370.
* ATP + Glycerol <=> ADP + sn-Glycerol 3-phosphate (R00847, EC 2.7.1.30). Catalysed by glycerol kinase: glpK (B841_12025).
* Links sn-Glycerol 3-phosphate and Glycerol. sn-Glycerol 3-phosphate + H2O <=> Glycerol + Orthophosphate (R00841, EC 3.1.3.21). Catalysed by glycerol-1-phosphatase: B841_06455.
* Links D-Glyceraldehyde and D-Glycerate. D-Glyceraldehyde + NAD+ + H2O <=> D-Glycerate + NADH + H+ (R01752, EC 1.2.1.3). Catalysed by aldehyde dehydrogenase (NAD+): B841_09460, B841_12580.
* Phosphatidate <=> CDP-diacylglycerol. CTP + Phosphatidate <=> Diphosphate + CDP-diacylglycerol (R01799, EC 2.7.7.41). Catalysed by phosphatidate cytidylyltransferase: B841_08145.
* Phosphatidate <=> 1-Acyl-sn-glycerol 3-phosphate. Phosphatidate + CoA <=> 1-Acyl-sn-glycerol 3-phosphate + Acyl-CoA (R02241, EC 2.3.1.51). Catalysed by 1-acyl-sn-glycerol-3-phosphate acyltransferase: B841_08890.
* Links Triacylglycerol and 1,2-Diacyl-sn-glycerol. Triacylglycerol + CoA <=> 1,2-Diacyl-sn-glycerol + Acyl-CoA (R02251, EC 2.3.1.20). Catalysed by diacylglycerol O-acyltransferase / trehalose O-mycolyltransferase / mycolyltransferase Ag85: B841_11975.
* Links 1,2-Diacyl-sn-glycerol and Sulfoquinovosyldiacylglycerol. UDP-6-sulfoquinovose + 1,2-Diacyl-sn-glycerol <=> Sulfoquinovosyldiacylglycerol + UDP (R06867). Catalysed by sulfoquinovosyltransferase: B841_04240.
* ADP <=> ATP. ATP + NDP <=> ADP + Nucleoside triphosphate (R00331, EC 2.7.4.6). Catalysed by nucleoside-diphosphate kinase: ndk (B841_10070).
* L-Glutamate 5-semialdehyde <=> L-Glutamyl 5-phosphate. L-Glutamate 5-semialdehyde + Orthophosphate + NADP+ <=> L-Glutamyl 5-phosphate + NADPH + H+ (R03313, EC 1.2.1.41). Catalysed by glutamate-5-semialdehyde dehydrogenase: proA (B841_10015).
* N-Acetyl-L-glutamate 5-semialdehyde <=> N-Acetyl-L-glutamate 5-phosphate. N-Acetyl-L-glutamate 5-semialdehyde + Orthophosphate + NADP+ <=> N-Acetyl-L-glutamate 5-phosphate + NADPH + H+ (R03443, EC 1.2.1.38). Catalysed by N-acetyl-gamma-glutamyl-phosphate reductase: argC (B841_06400).
* sn-Glycerol 3-phosphate <=> Glycerone phosphate. sn-Glycerol 3-phosphate + NAD+ <=> Glycerone phosphate + NADH + H+ (R00842, EC 1.1.1.94). Catalysed by glycerol-3-phosphate dehydrogenase (NAD(P)+): gpsA (B841_06150).
* sn-Glycerol 3-phosphate <=> Glycerone phosphate. sn-Glycerol 3-phosphate + NADP+ <=> Glycerone phosphate + NADPH + H+ (R00844, EC 1.1.1.94). Catalysed by glycerol-3-phosphate dehydrogenase (NAD(P)+): gpsA.
* D-Ribulose 5-phosphate <=> D-Xylulose 5-phosphate (R01529, EC 5.1.3.1). Catalysed by ribulose-phosphate 3-epimerase: B841_07145.
* 2-Polyprenyl-6-methoxy-1,4-benzoquinone <=> 2-Polyprenyl-3-methyl-6-methoxy-1,4-benzoquinone. 2-Polyprenyl-6-methoxy-1,4-benzoquinone + S-Adenosyl-L-methionine <=> 2-Polyprenyl-3-methyl-6-methoxy-1,4-benzoquinone + S-Adenosyl-L-homocysteine (R08774). Catalysed by demethylmenaquinone methyltransferase / 2-methoxy-6-polyprenyl-1,4-benzoquinol methylase: ubiE.
* D-Fructose 6-phosphate <=> D-Fructose 1,6-bisphosphate. ATP + D-Fructose 6-phosphate <=> ADP + D-Fructose 1,6-bisphosphate (R00756, EC 2.7.1.11). Catalysed by ATP-dependent phosphofructokinase / diphosphate-dependent phosphofructokinase: B841_05960.
* D-Fructose 1,6-bisphosphate <=> Glycerone phosphate + D-Glyceraldehyde 3-phosphate (R01068, EC 4.1.2.13). Catalysed by fructose-bisphosphate aldolase, class II: B841_11555.
* D-Glyceraldehyde 3-phosphate <=> Glycerone phosphate (R01015, EC 5.3.1.1). Catalysed by triosephosphate isomerase (TIM): tpiA (B841_07085).
* D-Glyceraldehyde 3-phosphate <=> 3-Phospho-D-glyceroyl phosphate. D-Glyceraldehyde 3-phosphate + Orthophosphate + NAD+ <=> 3-Phospho-D-glyceroyl phosphate + NADH + H+ (R01061, EC 1.2.1.12). Catalysed by glyceraldehyde 3-phosphate dehydrogenase (phosphorylating): B841_04220, B841_07095.
* D-Glyceraldehyde 3-phosphate + D-Fructose 6-phosphate <=> D-Erythrose 4-phosphate + D-Xylulose 5-phosphate. D-Fructose 6-phosphate + D-Glyceraldehyde 3-phosphate <=> D-Erythrose 4-phosphate + D-Xylulose 5-phosphate (R01067, EC 2.2.1.1). Catalysed by transketolase: B841_07055.
* D-Glyceraldehyde 3-phosphate + Sedoheptulose 7-phosphate <=> D-Xylulose 5-phosphate + D-Ribose 5-phosphate. Sedoheptulose 7-phosphate + D-Glyceraldehyde 3-phosphate <=> D-Ribose 5-phosphate + D-Xylulose 5-phosphate (R01641, EC 2.2.1.1). Catalysed by transketolase: B841_07055.
* D-Ribose 5-phosphate <=> 5-Phospho-alpha-D-ribose 1-diphosphate. ATP + D-Ribose 5-phosphate <=> AMP + 5-Phospho-alpha-D-ribose 1-diphosphate (R01049, EC 2.7.6.1). Catalysed by ribose-phosphate pyrophosphokinase: B841_04375.
* D-Ribose 5-phosphate <=> D-Ribulose 5-phosphate (R01056, EC 5.3.1.6). Catalysed by ribose 5-phosphate isomerase B: B841_10315.
* D-Glyceraldehyde 3-phosphate + Sedoheptulose 7-phosphate <=> D-Erythrose 4-phosphate + D-Fructose 6-phosphate. Sedoheptulose 7-phosphate + D-Glyceraldehyde 3-phosphate <=> D-Erythrose 4-phosphate + D-Fructose 6-phosphate (R08575, EC 2.2.1.2). Catalysed by transaldolase: B841_07060.
* D-Fructose 6-phosphate <=> D-Fructose 1,6-bisphosphate. D-Fructose 1,6-bisphosphate + H2O <=> D-Fructose 6-phosphate + Orthophosphate (R00762, EC 3.1.3.11). Catalysed by fructose-1,6-bisphosphatase II: glpX (B841_04615).
* D-Fructose 6-phosphate <=> D-Fructose 1,6-bisphosphate. Diphosphate + D-Fructose 6-phosphate <=> Orthophosphate + D-Fructose 1,6-bisphosphate (R00764, EC 2.7.1.90). Catalysed by ATP-dependent phosphofructokinase / diphosphate-dependent phosphofructokinase: B841_05960.
* 2-Oxoadipate <=> Glutaryl-CoA. 2-Oxoadipate + CoA + NAD+ <=> Glutaryl-CoA + CO2 + NADH + H+ (R01933, EC 1.2.1.-). Catalysed by dihydrolipoyl dehydrogenase: B841_01825.
* Indole <=> L-Tryptophan. L-Serine + Indole <=> L-Tryptophan + H2O (R00674, EC 4.2.1.20). Catalysed by tryptophan synthase alpha chain: trpA; tryptophan synthase beta chain: B841_12660.
* meso-2,6-Diaminoheptanedioate <=> L-2-Amino-6-oxoheptanedioate. meso-2,6-Diaminoheptanedioate + NADP+ + H2O <=> L-2-Amino-6-oxoheptanedioate + Ammonia + NADPH + H+ (R02755, EC 1.4.1.16). Catalysed by diaminopimelate dehydrogenase: B841_11040.
* Propanoyl-CoA <=> (S)-Methylmalonyl-CoA. ATP + Propanoyl-CoA + HCO3- <=> ADP + Orthophosphate + (S)-Methylmalonyl-CoA (R01859, EC 6.4.1.3). Catalysed by acetyl-CoA/propionyl-CoA/long-chain acyl-CoA carboxylase, biotin carboxylase, biotin carboxyl carrier protein: B841_03210; propionyl-CoA/long-chain acyl-CoA carboxylase carboxyl transferase subunit: B841_03345, B841_03350; acyl-CoA carboxylase epsilon subunit: B841_03340.
* Prephenate <=> 3-(4-Hydroxyphenyl)pyruvate. Prephenate + NAD+ <=> 3-(4-Hydroxyphenyl)pyruvate + CO2 + NADH + H+ (R01728, EC 1.3.1.12). Catalysed by prephenate dehydrogenase: B841_01270.
* Isocitrate <=> Oxalosuccinate. Isocitrate + NADP+ <=> Oxalosuccinate + NADPH + H+ (R01899, EC 1.1.1.42). Catalysed by isocitrate dehydrogenase: B841_03085.
* Oxalosuccinate <=> 2-Oxoglutarate. Oxalosuccinate <=> 2-Oxoglutarate + CO2 (R00268, EC 1.1.1.42). Catalysed by isocitrate dehydrogenase: B841_03085.
* (S)-Malate <=> Oxaloacetate. (S)-Malate + Quinone <=> Oxaloacetate + Hydroquinone (R00361, EC 1.1.5.4). Catalysed by malate dehydrogenase (quinone): B841_08075.
* (S)-Malate <=> Fumarate. (S)-Malate <=> Fumarate + H2O (R01082, EC 4.2.1.2). Catalysed by fumarate hydratase, class II: fumC (B841_04610).
* D-Glucose 1-phosphate <=> alpha-D-Glucose 6-phosphate (R00959, EC 5.4.2.2). Catalysed by phosphoglucomutase: B841_10765.
* alpha-D-Glucose 6-phosphate <=> beta-D-Glucose 6-phosphate (R02739, EC 5.1.3.15, 5.3.1.9). Catalysed by glucose-6-phosphate 1-epimerase: B841_09895; glucose-6-phosphate isomerase: pgi (B841_03970).
* beta-D-Glucose 6-phosphate <=> D-Glucono-1,5-lactone 6-phosphate. beta-D-Glucose 6-phosphate + NADP+ <=> D-Glucono-1,5-lactone 6-phosphate + NADPH + H+ (R02736, EC 1.1.1.363, 1.1.1.49). Catalysed by glucose-6-phosphate 1-dehydrogenase: B841_07065, B841_09625.
* D-Glucono-1,5-lactone 6-phosphate <=> 6-Phospho-D-gluconate. D-Glucono-1,5-lactone 6-phosphate + H2O <=> 6-Phospho-D-gluconate (R02035, EC 3.1.1.31). Catalysed by 6-phosphogluconolactonase: B841_07075.
* 6-Phospho-D-gluconate <=> D-Ribulose 5-phosphate. 6-Phospho-D-gluconate + NADP+ <=> D-Ribulose 5-phosphate + CO2 + NADPH + H+ (R01528, EC 1.1.1.44). Catalysed by 6-phosphogluconate dehydrogenase: B841_06650.
* 6-Phospho-D-gluconate <=> D-Ribulose 5-phosphate. 6-Phospho-D-gluconate + NAD+ <=> D-Ribulose 5-phosphate + CO2 + NADH + H+ (R10221, EC 1.1.1.343). Catalysed by 6-phosphogluconate dehydrogenase: B841_06650.
* beta-D-Glucose 6-phosphate <=> D-Glucono-1,5-lactone 6-phosphate. beta-D-Glucose 6-phosphate + NAD+ <=> D-Glucono-1,5-lactone 6-phosphate + NADH + H+ (R10907, EC 1.1.1.363). Catalysed by glucose-6-phosphate 1-dehydrogenase: B841_07065, B841_09625.
* alpha-D-Glucose 6-phosphate <=> beta-D-Fructose 6-phosphate (R02740, EC 5.3.1.9). Catalysed by glucose-6-phosphate isomerase: pgi.
* alpha-D-Glucose 6-phosphate <=> D-Fructose 6-phosphate (R13199, EC 5.3.1.9). Catalysed by glucose-6-phosphate isomerase: pgi.
* D-Glucose 1-phosphate <=> D-Glucose 6-phosphate (R08639, EC 5.4.2.2). Catalysed by phosphoglucomutase: B841_10765.
* D-Glucose 6-phosphate <=> D-Glucose. ATP + D-Glucose <=> ADP + D-Glucose 6-phosphate (R00299, EC 2.7.1.2). Catalysed by glucokinase: B841_08895.
* D-Gluconic acid <=> 6-Phospho-D-gluconate. ATP + D-Gluconic acid <=> ADP + 6-Phospho-D-gluconate (R01737, EC 2.7.1.12). Catalysed by gluconokinase: B841_10580; gluconokinase: B841_12520.
* D-Glucose 6-phosphate <=> D-Fructose 6-phosphate (R00771, EC 5.3.1.9). Catalysed by glucose-6-phosphate isomerase: pgi.
* D-Glucose 6-phosphate <=> 1D-myo-Inositol 3-phosphate (R07324, EC 5.5.1.4). Catalysed by myo-inositol-1-phosphate synthase: B841_00575.
* 1D-myo-Inositol 3-phosphate <=> myo-Inositol. 1D-myo-Inositol 3-phosphate + H2O <=> myo-Inositol + Orthophosphate (R01187, EC 3.1.3.25). Catalysed by myo-inositol-1(or 4)-monophosphatase: B841_07555, B841_08470.
* Starch <=> D-Glucose 1-phosphate. Starch + Orthophosphate <=> Amylose + D-Glucose 1-phosphate (R02111, EC 2.4.1.1). Catalysed by glycogen phosphorylase: B841_08430; 4-alpha-glucanotransferase: B841_09785.
* Starch <=> Maltose + Dextrin. Starch <=> Dextrin + Maltose (R02112, EC 3.2.1.1, 3.2.1.133). Catalysed by cyclomaltodextrinase / maltogenic alpha-amylase / neopullulanase: B841_04570; maltose alpha-D-glucosyltransferase / alpha-amylase: B841_09830.
* Maltodextrin <=> Maltose. Maltodextrin + H2O <=> Maltose (R11262, EC 3.2.1.1, 3.2.1.133). Catalysed by cyclomaltodextrinase / maltogenic alpha-amylase / neopullulanase: B841_04570; maltose alpha-D-glucosyltransferase / alpha-amylase: B841_09830.
* L-Homoserine <=> O-Succinyl-L-homoserine. Succinyl-CoA + L-Homoserine <=> CoA + O-Succinyl-L-homoserine (R01777, EC 2.3.1.46). Catalysed by homoserine O-acetyltransferase/O-succinyltransferase: metX (B841_03075), B841_09480.
* O-Succinyl-L-homoserine <=> Succinate + L-Cystathionine. O-Succinyl-L-homoserine + L-Cysteine <=> L-Cystathionine + Succinate (R03260, EC 2.5.1.48). Catalysed by cystathionine gamma-synthase: B841_10390.
* Succinate <=> Succinyl-CoA. ATP + Succinate + CoA <=> ADP + Orthophosphate + Succinyl-CoA (R00405, EC 6.2.1.5). Catalysed by succinyl-CoA synthetase alpha subunit: B841_11820; succinyl-CoA synthetase beta subunit: sucC (B841_11815).
* Succinate <=> Fumarate. Quinone + Succinate <=> Hydroquinone + Fumarate (R02164, EC 1.3.5.1). Catalysed by succinate dehydrogenase flavoprotein subunit: sdhA (B841_01840); succinate dehydrogenase iron-sulfur subunit: B841_01845; succinate dehydrogenase cytochrome b subunit: B841_01835.
* Succinate <=> Succinyl-CoA. Succinyl-CoA + Acetate <=> Acetyl-CoA + Succinate (R10343, EC 2.8.3.18). Catalysed by succinyl-CoA:acetate CoA-transferase: B841_02270, B841_10845.
* L-Threonine <=> 2-Oxobutanoate. L-Threonine <=> 2-Oxobutanoate + Ammonia (R00996, EC 4.3.1.19). Catalysed by threonine dehydratase: B841_00900, B841_08640.
* Fe-coproporphyrin III <=> Coproporphyrin III. Fe-coproporphyrin III + 2 H+ <=> Coproporphyrin III + Fe2+ (R11329, EC 4.99.1.9). Catalysed by protoporphyrin/coproporphyrin ferrochelatase: hemH.
* Aminofructose 6-phosphate <=> Iminoerythrose 4-phosphate. Aminofructose 6-phosphate + D-Ribose 5-phosphate <=> Iminoerythrose 4-phosphate + Sedoheptulose 7-phosphate (R06590, EC 2.2.1.1). Catalysed by transketolase: B841_07055.
* AMP <=> ADP. ATP + AMP <=> 2 ADP (R00127, EC 2.7.4.3). Catalysed by adenylate kinase: adk (B841_02645).
* IMP <=> 1-(5'-Phosphoribosyl)-5-formamido-4-imidazolecarboxamide. IMP + H2O <=> 1-(5'-Phosphoribosyl)-5-formamido-4-imidazolecarboxamide (R01127, EC 3.5.4.10). Catalysed by phosphoribosylaminoimidazolecarboxamide formyltransferase / IMP cyclohydrolase: purH (B841_04010).
* IMP <=> Xanthosine 5'-phosphate. IMP + NAD+ + H2O <=> Xanthosine 5'-phosphate + NADH + H+ (R01130, EC 1.1.1.205). Catalysed by IMP dehydrogenase: B841_02945, B841_02950.
* Xanthosine 5'-phosphate <=> Xanthine. Xanthosine 5'-phosphate + Diphosphate <=> Xanthine + 5-Phospho-alpha-D-ribose 1-diphosphate (R02142, EC 2.4.2.8). Catalysed by hypoxanthine phosphoribosyltransferase: B841_11270.
* Xanthosine 5'-phosphate <=> Xanthosine. Xanthosine 5'-phosphate + H2O <=> Xanthosine + Orthophosphate (R02719, EC 3.1.3.5). Catalysed by 5'-nucleotidase: B841_07375.
* Xanthosine <=> Xanthine. Xanthosine + H2O <=> Xanthine + D-Ribose (R02143, EC 3.2.2.1). Catalysed by purine nucleosidase: B841_05415.
* L-Asparagine <=> L-Aspartate. L-Asparagine + H2O <=> L-Aspartate + Ammonia (R00485, EC 3.5.1.1). Catalysed by L-asparaginase: B841_08720.
* Sulfate <=> Adenylyl sulfate. ATP + Sulfate <=> Diphosphate + Adenylyl sulfate (R00529, EC 2.7.7.4). Catalysed by sulfate adenylyltransferase subunit 1: B841_11760; sulfate adenylyltransferase subunit 2: B841_11765.
* L-Asparagine <=> L-Aspartate. ATP + L-Aspartate + L-Glutamine + H2O <=> AMP + Diphosphate + L-Asparagine + L-Glutamate (R00578, EC 6.3.5.4). Catalysed by asparagine synthase (glutamine-hydrolysing): B841_08945.
* Ethanol <=> Acetaldehyde. Ethanol + NADP+ <=> Acetaldehyde + NADPH + H+ (R00746, EC 1.1.1.2). Catalysed by alcohol dehydrogenase (NADP+): B841_00965.
* Ethanol <=> Acetaldehyde. Ethanol + NAD+ <=> Acetaldehyde + NADH + H+ (R00754, EC 1.1.1.1). Catalysed by alcohol dehydrogenase, propanol-preferring: B841_00520.
* 5-Phosphoribosylamine <=> 5-Phospho-alpha-D-ribose 1-diphosphate. 5-Phosphoribosylamine + Diphosphate + L-Glutamate <=> L-Glutamine + 5-Phospho-alpha-D-ribose 1-diphosphate + H2O (R01072, EC 2.4.2.14). Catalysed by amidophosphoribosyltransferase: B841_10920.
* L-Leucine <=> 4-Methyl-2-oxopentanoate. L-Leucine + 2-Oxoglutarate <=> 4-Methyl-2-oxopentanoate + L-Glutamate (R01090, EC 2.6.1.42). Catalysed by branched-chain amino acid aminotransferase: B841_08970.
* Butanoyl-CoA <=> Crotonoyl-CoA. Butanoyl-CoA + FAD <=> FADH2 + Crotonoyl-CoA (R01175, EC 1.3.8.7). Catalysed by acyl-CoA dehydrogenase: B841_00425.
* beta-D-Glucose <=> beta-D-Glucose 6-phosphate. ATP + beta-D-Glucose <=> ADP + beta-D-Glucose 6-phosphate (R01600, EC 2.7.1.2). Catalysed by glucokinase: B841_08895.
* beta-D-Glucose <=> beta-D-Glucose 6-phosphate. Polyphosphate + beta-D-Glucose <=> Polyphosphate + beta-D-Glucose 6-phosphate (R02187, EC 2.7.1.63). Catalysed by polyphosphate glucokinase: B841_07560.
* Apo-[acyl-carrier protein] <=> Acyl-carrier protein. CoA + Apo-[acyl-carrier protein] <=> Adenosine 3',5'-bisphosphate + Acyl-carrier protein (R01625, EC 2.7.8.7). Catalysed by holo-[acyl-carrier protein] synthase: acpS (B841_10610); enterobactin synthetase component D / holo-[acyl-carrier protein] synthase: B841_07965.
* alpha-D-Glucose <=> alpha-D-Glucose 6-phosphate. ATP + alpha-D-Glucose <=> ADP + alpha-D-Glucose 6-phosphate (R01786, EC 2.7.1.2). Catalysed by glucokinase: B841_08895.
* alpha-D-Glucose <=> alpha-D-Glucose 6-phosphate. Polyphosphate + alpha-D-Glucose <=> Polyphosphate + alpha-D-Glucose 6-phosphate (R02189, EC 2.7.1.63). Catalysed by polyphosphate glucokinase: B841_07560.
* N-Acetylornithine <=> N-Acetyl-L-glutamate 5-semialdehyde. N-Acetylornithine + 2-Oxoglutarate <=> N-Acetyl-L-glutamate 5-semialdehyde + L-Glutamate (R02283, EC 2.6.1.11). Catalysed by acetylornithine/N-succinyldiaminopimelate aminotransferase: argD (B841_06415).
* Prunasin <=> Mandelonitrile. Prunasin + H2O <=> Mandelonitrile + D-Glucose (R02558, EC 3.2.1.21). Catalysed by beta-glucosidase: B841_01695, B841_02810.
* Prunasin <=> Amygdalin. Prunasin + D-Glucose <=> Amygdalin + H2O (R02985, EC 3.2.1.21). Catalysed by beta-glucosidase: B841_01695, B841_02810.
* (S)-3-Hydroxybutanoyl-CoA <=> Crotonoyl-CoA. (S)-3-Hydroxybutanoyl-CoA <=> Crotonoyl-CoA + H2O (R03026, EC 4.2.1.150). Catalysed by short-chain-enoyl-CoA hydratase: B841_12460.
* (S)-2-Methylbutanoyl-CoA <=> 2-Methylbut-2-enoyl-CoA. (S)-2-Methylbutanoyl-CoA + Acceptor <=> 2-Methylbut-2-enoyl-CoA + Reduced acceptor (R03172, EC 1.3.8.5, 1.3.8.7). Catalysed by acyl-CoA dehydrogenase: B841_00425; short-chain 2-methylacyl-CoA dehydrogenase: B841_00690.
* 5-Phosphoribosylamine <=> 5'-Phosphoribosylglycinamide. ATP + 5-Phosphoribosylamine + Glycine <=> ADP + Orthophosphate + 5'-Phosphoribosylglycinamide (R04144, EC 6.3.4.13). Catalysed by phosphoribosylamine---glycine ligase: B841_11000.
* 5'-Phosphoribosylglycinamide <=> 5'-Phosphoribosyl-N-formylglycinamide. 10-Formyltetrahydrofolate + 5'-Phosphoribosylglycinamide <=> Tetrahydrofolate + 5'-Phosphoribosyl-N-formylglycinamide (R04325, EC 2.1.2.2). Catalysed by phosphoribosylglycinamide formyltransferase 1: purN (B841_04005).
* 5'-Phosphoribosyl-N-formylglycinamide <=> 2-(Formamido)-N1-(5'-phosphoribosyl)acetamidine. ATP + 5'-Phosphoribosyl-N-formylglycinamide + L-Glutamine + H2O <=> ADP + Orthophosphate + 2-(Formamido)-N1-(5'-phosphoribosyl)acetamidine + L-Glutamate (R04463, EC 6.3.5.3). Catalysed by phosphoribosylformylglycinamidine synthase subunit PurS: B841_10955; phosphoribosylformylglycinamidine synthase subunit PurQ / glutaminase: B841_10950; phosphoribosylformylglycinamidine synthase subunit PurL: B841_10945.
* 2-(Formamido)-N1-(5'-phosphoribosyl)acetamidine <=> Aminoimidazole ribotide. ATP + 2-(Formamido)-N1-(5'-phosphoribosyl)acetamidine <=> ADP + Orthophosphate + Aminoimidazole ribotide (R04208, EC 6.3.3.1). Catalysed by phosphoribosylformylglycinamidine cyclo-ligase: B841_10915.
* Aminoimidazole ribotide <=> 5-Carboxyamino-1-(5-phospho-D-ribosyl)imidazole. ATP + Aminoimidazole ribotide + HCO3- <=> ADP + Orthophosphate + 5-Carboxyamino-1-(5-phospho-D-ribosyl)imidazole (R07404, EC 6.3.4.18). Catalysed by 5-(carboxyamino)imidazole ribonucleotide synthase: B841_03370.
* 5-Carboxyamino-1-(5-phospho-D-ribosyl)imidazole <=> 1-(5-Phospho-D-ribosyl)-5-amino-4-imidazolecarboxylate (R07405, EC 5.4.99.18). Catalysed by 5-(carboxyamino)imidazole ribonucleotide mutase: B841_03375.
* 1-(5-Phospho-D-ribosyl)-5-amino-4-imidazolecarboxylate <=> 1-(5'-Phosphoribosyl)-5-amino-4-(N-succinocarboxamide)-imidazole. ATP + 1-(5-Phospho-D-ribosyl)-5-amino-4-imidazolecarboxylate + L-Aspartate <=> ADP + Orthophosphate + 1-(5'-Phosphoribosyl)-5-amino-4-(N-succinocarboxamide)-imidazole (R04591, EC 6.3.2.6). Catalysed by phosphoribosylaminoimidazole-succinocarboxamide synthase: B841_10985.
* 1-(5'-Phosphoribosyl)-5-amino-4-(N-succinocarboxamide)-imidazole <=> 1-(5'-Phosphoribosyl)-5-amino-4-imidazolecarboxamide. 1-(5'-Phosphoribosyl)-5-amino-4-(N-succinocarboxamide)-imidazole <=> Fumarate + 1-(5'-Phosphoribosyl)-5-amino-4-imidazolecarboxamide (R04559, EC 4.3.2.2). Catalysed by adenylosuccinate lyase: B841_10990.
* 1-(5'-Phosphoribosyl)-5-amino-4-imidazolecarboxamide <=> 1-(5'-Phosphoribosyl)-5-formamido-4-imidazolecarboxamide. 10-Formyltetrahydrofolate + 1-(5'-Phosphoribosyl)-5-amino-4-imidazolecarboxamide <=> Tetrahydrofolate + 1-(5'-Phosphoribosyl)-5-formamido-4-imidazolecarboxamide (R04560, EC 2.1.2.3). Catalysed by phosphoribosylaminoimidazolecarboxamide formyltransferase / IMP cyclohydrolase: purH.
* 5'-Phosphoribosylglycinamide <=> 5'-Phosphoribosyl-N-formylglycinamide. Formate + ATP + 5'-Phosphoribosylglycinamide <=> ADP + Orthophosphate + 5'-Phosphoribosyl-N-formylglycinamide (R06974, EC 6.3.1.21). Catalysed by phosphoribosylglycinamide formyltransferase 2: purT (B841_11530).
* 2-Octaprenyl-6-methoxy-1,4-benzoquinone <=> 2-Octaprenyl-3-methyl-6-methoxy-1,4-benzoquinone. 2-Octaprenyl-6-methoxy-1,4-benzoquinone + S-Adenosyl-L-methionine <=> 2-Octaprenyl-3-methyl-6-methoxy-1,4-benzoquinone + S-Adenosyl-L-homocysteine (R04990). Catalysed by demethylmenaquinone methyltransferase / 2-methoxy-6-polyprenyl-1,4-benzoquinol methylase: ubiE.
* Very-long-chain acyl-CoA <=> Very-long-chain alpha-carboxyacyl-CoA. ATP + Very-long-chain acyl-CoA + HCO3- <=> ADP + Orthophosphate + Very-long-chain alpha-carboxyacyl-CoA (R13256, EC 6.4.1.-). Catalysed by acetyl-CoA/propionyl-CoA/long-chain acyl-CoA carboxylase, biotin carboxylase, biotin carboxyl carrier protein: B841_03210; long-chain acyl-CoA carboxylase carboxyl transferase subunit: B841_11945; propionyl-CoA/long-chain acyl-CoA carboxylase carboxyl transferase subunit: B841_03345, B841_03350; acyl-CoA carboxylase epsilon subunit: B841_03340.
* Meromycolic acid <=> Meromycoloyl-[acp Pks13]. ATP + Meromycolic acid + Acyl-carrier protein <=> AMP + Diphosphate + Meromycoloyl-[acp Pks13] (R13274, EC 6.2.1.-). Catalysed by fatty acyl-AMP ligase FadD32: B841_11955.
* Trehalose mycolic-beta-ketoester <=> Trehalose monomycolate. Trehalose monomycolate + NADP+ <=> Trehalose mycolic-beta-ketoester + NADPH + H+ (R13276). Catalysed by mycolic acid reductase: B841_10485.
* Trehalose monomycolate <=> Trehalose dimycolate + alpha,alpha-Trehalose. 2 Trehalose monomycolate <=> alpha,alpha-Trehalose + Trehalose dimycolate (R13277, EC 2.3.1.122). Catalysed by diacylglycerol O-acyltransferase / trehalose O-mycolyltransferase / mycolyltransferase Ag85: B841_11975.
* UDP-glucose <=> D-Glucose 1-phosphate. UTP + D-Glucose 1-phosphate <=> Diphosphate + UDP-glucose (R00289, EC 2.7.7.9). Catalysed by UTP--glucose-1-phosphate uridylyltransferase: B841_04090, B841_09370.
* Sucrose <=> D-Fructose. Sucrose + H2O <=> D-Fructose + D-Glucose (R00801, EC 3.2.1.26). Catalysed by beta-fructofuranosidase: B841_05300.
* UDP-glucose <=> alpha,alpha'-Trehalose 6-phosphate. UDP-glucose + alpha-D-Glucose 6-phosphate <=> UDP + alpha,alpha'-Trehalose 6-phosphate (R02737, EC 2.4.1.15). Catalysed by trehalose 6-phosphate synthase: B841_11055.
* alpha,alpha'-Trehalose 6-phosphate <=> alpha,alpha-Trehalose. alpha,alpha'-Trehalose 6-phosphate + H2O <=> alpha,alpha-Trehalose + Orthophosphate (R02778, EC 3.1.3.12). Catalysed by trehalose 6-phosphate phosphatase: B841_11065.
* Links UDP-glucose and UDP-6-sulfoquinovose. UDP-glucose + Sulfite <=> UDP-6-sulfoquinovose + H2O (R05775, EC 3.13.1.1). Catalysed by UDP-sulfoquinovose synthase: B841_04245.
* Prephytoene diphosphate <=> all-trans-Phytoene + Diphosphate (R07270, EC 2.5.1.32). Catalysed by 15-cis-phytoene synthase: B841_05575.
* Enzyme N6-(dihydrolipoyl)lysine + NAD+ <=> Enzyme N6-(lipoyl)lysine + NADH + H+ (R07618, EC 1.8.1.4). Catalysed by dihydrolipoyl dehydrogenase: B841_01825.

## Other genes on the map
* B841_11950: polyketide synthase [K12437]

## Modules complete in this genome
* Valine/isoleucine biosynthesis, pyruvate => valine / 2-oxobutanoate => isoleucine (M00019)
* Cysteine biosynthesis, serine => cysteine (M00021)
* Tryptophan biosynthesis, chorismate => tryptophan (M00023)
* C10-C20 isoprenoid biosynthesis, bacteria (M00364)
* C10-C20 isoprenoid biosynthesis, archaea (M00365)
* Histidine biosynthesis, PRPP => histidine (M00026)
* Glyoxylate cycle (M00012)
* Pantothenate biosynthesis, valine/L-aspartate => pantothenate (M00119)
* Threonine biosynthesis, aspartate => homoserine => threonine (M00018)
* C5 isoprenoid biosynthesis, non-mevalonate pathway (M00096)
* Leucine biosynthesis, 2-oxoisovalerate => 2-oxoisocaproate (M00432)
* dTDP-L-Rha biosynthesis, Glc-1P => dTDP-L-Rha (M00793)
